A KEGG organism pathway
Organism: Streptococcus suis P1/7 (serotype 2) (Prokaryotes > Bacteria > Bacilli > Streptococcus)
The steps and any description are KEGG's general ones. This genome's genes are matched to them by orthology.

[Reactions]
- L-Aspartate => 4-Phospho-L-aspartate. ATP + L-Aspartate <=> ADP + 4-Phospho-L-aspartate (R00480, EC 2.7.2.4). Catalysed by aspartate kinase: SSU1611.
- Pyruvate + L-Aspartate 4-semialdehyde => (2S,4S)-4-Hydroxy-2,3,4,5-tetrahydrodipicolinate. L-Aspartate 4-semialdehyde + Pyruvate <=> (2S,4S)-4-Hydroxy-2,3,4,5-tetrahydrodipicolinate + H2O (R10147, EC 4.3.3.7). Catalysed by 4-hydroxy-tetrahydrodipicolinate synthase: dapA (SSU0672).
- (2S,4S)-4-Hydroxy-2,3,4,5-tetrahydrodipicolinate => 2,3,4,5-Tetrahydrodipicolinate. 2,3,4,5-Tetrahydrodipicolinate + NAD+ + H2O <=> (2S,4S)-4-Hydroxy-2,3,4,5-tetrahydrodipicolinate + NADH + H+ (R04198, EC 1.17.1.8). Catalysed by 4-hydroxy-tetrahydrodipicolinate reductase: dapB (SSU0771).
- (2S,4S)-4-Hydroxy-2,3,4,5-tetrahydrodipicolinate => 2,3,4,5-Tetrahydrodipicolinate. 2,3,4,5-Tetrahydrodipicolinate + NADP+ + H2O <=> (2S,4S)-4-Hydroxy-2,3,4,5-tetrahydrodipicolinate + NADPH + H+ (R04199, EC 1.17.1.8). Catalysed by 4-hydroxy-tetrahydrodipicolinate reductase: dapB.

[Other genes on the map]
- asd (SSU0671): aspartate-semialdehyde dehydrogenase [K00133; EC 1.2.1.11]

Name of this pathway: Monobactam biosynthesis - Streptococcus suis P1/7 (serotype 2)
KEGG pathway ssi00261
Class: Metabolism > Biosynthesis of other secondary metabolites
